Pathway: One carbon pool by folate - Streptococcus pyogenes A20 (serotype M1)
KEGG pathway spya00670
Organism: Streptococcus pyogenes A20 (serotype M1) (Prokaryotes > Bacteria > Bacilli > Streptococcus)
Projected from a reference pathway through KEGG orthologs, so not all of it need apply to this organism.
Class: Metabolism > Metabolism of cofactors and vitamins

C1-unit interconversion, prokaryotes (module M00140, complete in this genome)
Step 1: Tetrahydrofolate <=> 5,10-Methylenetetrahydrofolate. 5,10-Methylenetetrahydrofolate + Glycine + H2O <=> Tetrahydrofolate + L-Serine (R00945, EC 2.1.2.1). Catalysed by glycine hydroxymethyltransferase: glyA (A20_0905).
Step 2: 5,10-Methylenetetrahydrofolate <=> 5,10-Methenyltetrahydrofolate. 5,10-Methylenetetrahydrofolate + NADP+ <=> 5,10-Methenyltetrahydrofolate + NADPH (R01220, EC 1.5.1.5). Catalysed by methylenetetrahydrofolate dehydrogenase (NADP+) / methenyltetrahydrofolate cyclohydrolase: folD (A20_1268c).
Step 3: 5,10-Methenyltetrahydrofolate <=> 10-Formyltetrahydrofolate. 5,10-Methenyltetrahydrofolate + H2O <=> 10-Formyltetrahydrofolate + H+ (R01655, EC 3.5.4.9). Catalysed by methylenetetrahydrofolate dehydrogenase (NADP+) / methenyltetrahydrofolate cyclohydrolase: folD; methenyltetrahydrofolate cyclohydrolase: fchA (A20_1816).
Step 4: 10-Formyltetrahydrofolate <=> Tetrahydrofolate. Tetrahydrofolate + Formate + ATP <=> ADP + Orthophosphate + 10-Formyltetrahydrofolate (R00943, EC 6.3.4.3). Catalysed by formate--tetrahydrofolate ligase: fhs1 (A20_0963c), fhs (A20_1817).

Further reactions
  L-Methionine => S-Adenosyl-L-methionine. Orthophosphate + Diphosphate + S-Adenosyl-L-methionine <=> ATP + L-Methionine + H2O (R00177, EC 2.5.1.6). Catalysed by S-adenosylmethionine synthetase: metK2 (A20_0490), metK (A20_1142c).
  5,10-Methylenetetrahydrofolate <=> Dihydrofolate. dUMP + 5,10-Methylenetetrahydrofolate <=> Dihydrofolate + dTMP (R02101, EC 2.1.1.45). Catalysed by thymidylate synthase: thyA (A20_0729).
  Dihydrofolate <=> Tetrahydrofolate. Tetrahydrofolate + NAD+ <=> Dihydrofolate + NADH + H+ (R00936, EC 1.5.1.3). Catalysed by dihydrofolate reductase: dhfR (A20_0730).
  Dihydrofolate <=> Tetrahydrofolate. Tetrahydrofolate + NADP+ <=> Dihydrofolate + NADPH + H+ (R00939, EC 1.5.1.3). Catalysed by dihydrofolate reductase: dhfR.
  Folinic acid => 5,10-Methenyltetrahydrofolate. ATP + Folinic acid + H+ <=> ADP + Orthophosphate + 5,10-Methenyltetrahydrofolate (R02301, EC 6.3.3.2). Catalysed by glutamate formiminotransferase / 5-formyltetrahydrofolate cyclo-ligase: ftcD (A20_1815).
  5-Formiminotetrahydrofolate <=> Tetrahydrofolate. 5-Formiminotetrahydrofolate + L-Glutamate <=> Tetrahydrofolate + N-Formimino-L-glutamate (R02287, EC 2.1.2.5). Catalysed by glutamate formiminotransferase / 5-formyltetrahydrofolate cyclo-ligase: ftcD.
  5,10-Methenyltetrahydrofolate => Tetrahydrofolate. 5'-Phosphoribosylglycinamide + 5,10-Methenyltetrahydrofolate + H2O <=> 5'-Phosphoribosyl-N-formylglycinamide + Tetrahydrofolate (R04326, EC 2.1.2.2). Catalysed by phosphoribosylglycinamide formyltransferase 1: purN (A20_0059).
  Folinic acid => Tetrahydrofolate. Folinic acid + L-Glutamate <=> Tetrahydrofolate + N-Formyl-L-glutamate (R03189, EC 2.1.2.5). Catalysed by glutamate formiminotransferase / 5-formyltetrahydrofolate cyclo-ligase: ftcD.
  10-Formyltetrahydrofolate <=> Tetrahydrofolate. 10-Formyltetrahydrofolate + 5'-Phosphoribosylglycinamide <=> Tetrahydrofolate + 5'-Phosphoribosyl-N-formylglycinamide (R04325, EC 2.1.2.2). Catalysed by phosphoribosylglycinamide formyltransferase 1: purN.
  10-Formyltetrahydrofolate <=> Tetrahydrofolate. 10-Formyltetrahydrofolate + 1-(5'-Phosphoribosyl)-5-amino-4-imidazolecarboxamide <=> Tetrahydrofolate + 1-(5'-Phosphoribosyl)-5-formamido-4-imidazolecarboxamide (R04560, EC 2.1.2.3). Catalysed by phosphoribosylaminoimidazolecarboxamide formyltransferase / IMP cyclohydrolase: purH (A20_0060).
  Folate => Tetrahydrofolate. Tetrahydrofolate + 2 NAD+ <=> Folate + 2 NADH + 2 H+ (R00937, EC 1.5.1.3). Catalysed by dihydrofolate reductase: dhfR.
  Folate => Tetrahydrofolate. Tetrahydrofolate + 2 NADP+ <=> Folate + 2 NADPH + 2 H+ (R00940, EC 1.5.1.3). Catalysed by dihydrofolate reductase: dhfR.
  Folate <=> Dihydrofolate. Dihydrofolate + NAD+ <=> Folate + NADH + H+ (R02235, EC 1.5.1.3). Catalysed by dihydrofolate reductase: dhfR.
  Folate <=> Dihydrofolate. Dihydrofolate + NADP+ <=> Folate + NADPH + H+ (R02236, EC 1.5.1.3). Catalysed by dihydrofolate reductase: dhfR.

Other genes on the map
  lpdA (A20_0797): dihydrolipoyl dehydrogenase [K00382; EC 1.8.1.4]

Compounds on the reference map, across all species
ATP; S-Adenosyl-L-methionine; S-Adenosyl-L-homocysteine; Glycine; L-Serine; L-Methionine; L-Cysteine; Tetrahydrofolate; Choline; 5,10-Methylenetetrahydrofolate; L-Homocysteine; Adenosine; Sarcosine; 10-Formyltetrahydrofolate; dTMP; dUMP; Dihydrofolate; 5-Methyltetrahydrofolate; 5,10-Methenyltetrahydrofolate; Folate; Betaine aldehyde; 5-Formiminotetrahydrofolate; Betaine; N,N-Dimethylglycine; L-Cystathionine; Folinic acid

Modules complete in this genome
  C1-unit interconversion, prokaryotes (M00140)

Related pathways
  Glycine, serine and threonine metabolism; Cysteine and methionine metabolism; Folate biosynthesis
